BiGGr 562_29027: Folate Metabolism
Organism: Escherichia coli (genome 562.29027)
7 reactions and 8 genes.
The model file names no subsystems; reactions are grouped by the subsystem or pathway that their identifiers have in BiGG, VMH, KEGG or MetaCyc, so a group may be only a fragment of its pathway.

1. Glycolaldehyde dehydrogenase, EC 1.2.1.21
   (Z)-1,2-ethenediol + water + NAD(1-) → glycolate + 2 hydron + NADH(2-)  (cytosol)
   Genes: FMPEIKGO_02309

2. methenyltetrahydrofolate cyclohydrolase, EC 1.5.1.15, 3.5.4.9
   water + (6R)-5,10-methenyltetrahydrofolate ⇌ (6R)-10-formyltetrahydrofolate(2-) + hydron  (cytosol)
   Genes: FMPEIKGO_01347

3. formyltetrahydrofolate deformylase, EC 3.5.1.10
   (6R)-10-formyltetrahydrofolate(2-) + water → formate + hydron + (6S)-5,6,7,8-tetrahydrofolate(2-)  (cytosol)
   Genes: FMPEIKGO_02178

4. formate-tetrahydrofolate ligase, EC 6.3.4.3
   ATP(4-) + formate + (6S)-5,6,7,8-tetrahydrofolate(2-) → (6R)-10-formyltetrahydrofolate(2-) + ADP(3-) + hydrogenphosphate  (cytosol)

5. Glycine Cleavage System, EC 1.4.4.2, 1.8.1.4, 2.1.2.10
   glycine + NAD(1-) + (6S)-5,6,7,8-tetrahydrofolate(2-) → carbon dioxide + (6R)-5,10-methylenetetrahydrofolate(2-) + NADH(2-) + ammonium  (cytosol)
   Genes: FMPEIKGO_03929 and FMPEIKGO_03928 and FMPEIKGO_00856 and FMPEIKGO_03930

6. methylenetetrahydrofolate dehydrogenase (NADP), EC 1.5.1.5
   (6R)-5,10-methylenetetrahydrofolate(2-) + NADP(3-) ⇌ (6R)-5,10-methenyltetrahydrofolate + NADPH(4-)  (cytosol)
   Genes: FMPEIKGO_01347

7. Aminomethyltransferase, EC 2.1.2.10
   water + (6R)-5,10-methenyltetrahydrofolate → (6S)-5-formyltetrahydrofolate(2-) + hydron  (cytosol)
   Genes: FMPEIKGO_03599

Genes: FMPEIKGO_02178, FMPEIKGO_03929, FMPEIKGO_03928, FMPEIKGO_00856, FMPEIKGO_03930, FMPEIKGO_01347, FMPEIKGO_02309, FMPEIKGO_03599